AGORA2 Haemophilus haemolyticus M21639: Pyruvate metabolism
Organism: Haemophilus haemolyticus M21639
18 reactions and 26 genes.
Reactions are grouped by the subsystem they have in other AGORA2 strains.

1. acetate kinase (ACKr), EC 2.7.2.1
   Acetate + ATP <-> Acetyl phosphate + ADP  (cytoplasm)
   Genes: WP_005642205.1 or GGE_RS07830

2. phosphotransacetylase (PTAr), EC 2.3.1.8
   Acetyl-CoA + phosphate <-> Acetyl phosphate + CoA  (cytoplasm)
   Genes: WP_005642207.1 or GGE_RS07835

3. (R)-Acetoin racemase (ACTNR)
   (R)-Acetoin <-> (S)-Acetoin  (cytoplasm)
   Genes: GGE_RS02445 or WP_005630536.1

4. 2-Oxogluterate synthase (AKGS), EC 1.2.4.2, 1.8.1.4, 2.3.1.61
   CO2 + NADH + Succinyl-CoA -> 2-Oxoglutarate + CoA + NAD+  (cytoplasm)
   Genes: GGE_RS02910 or GGE_RS02915

5. S lactate acetaldehyde lyase formate forming (LACL)
   L-lactate -> Acetaldehyde + Formate  (cytoplasm)
   Genes: GGE_RS10380

6. L-Lactate dehydrogenase, irreversible (L_LACD)
   2 Ferricytochrome c + L-lactate -> 2 Ferrocytochrome C + 2 H+ + Pyruvate  (cytoplasm)
   Genes: GGE_RS11685

7. D-Lactate Dehydrogenase (LDH_D), EC 1.1.1.28
   D-lactate + NAD+ <-> H+ + NADH + Pyruvate  (cytoplasm)
   Genes: GGE_RS11170 or GGE_RS11170

8. pyruvate formate lyase (PFL), EC 2.3.1.54
   CoA + Pyruvate -> Acetyl-CoA + Formate  (cytoplasm)
   Genes: GGE_RS01085 or GGE_RS00700 or GGE_RS01075

9. Acetyl-CoA:carbon-dioxide ligase (ADP-forming) (ACCOACL), EC 6.4.1.2
   Acetyl-CoA + Carboxybiotin-carboxyl-carrier protein -> Holocarboxylase (biotin covalent bound to Lys residue of apoC) + Malonyl-CoA  (cytoplasm)
   Genes: GGE_RS05980 and GGE_RS02675

10. L-Lactate dehydrogenase (ubiquinone) (L_LACD2), EC 1.1.2.3
   L-lactate + Ubiquinone-8 -> Pyruvate + Ubiquinol-8  (cytoplasm)
   Genes: GGE_RS11685

11. L-Lactate dehydrogenase (menaquinone) (L_LACD3), EC 1.1.2.3
   L-lactate + Menaquinone 8 -> Menaquinol 8 + Pyruvate  (cytoplasm)
   Genes: GGE_RS11685

12. Malic Enzyme (NADP) (ME2), EC 1.1.1.40
   L-malate + NADP+ -> CO2 + NADPH + Pyruvate  (cytoplasm)
   Genes: WP_005642141.1 or GGE_RS07620

13. Methylglyoxal Synthase (MGSA), EC 4.2.3.3
   Dihydroxyacetone phosphate -> methylglyoxal + phosphate  (cytoplasm)
   Genes: GGE_RS07680 or WP_005642166.1

14. Lactoylglutathione Lyase (LGTHL), EC 4.4.1.5
   Reduced glutathione + methylglyoxal -> (R)-S-lactoylglutathionate(1-)  (cytoplasm)
   Genes: GGE_RS05915 or WP_005641634.1

15. Hydroxyacylglutathione Hydrolase (GLYOX), EC 3.1.2.6
   H2O + (R)-S-lactoylglutathionate(1-) -> Reduced glutathione + H+ + D-lactate  (cytoplasm)
   Genes: GGE_RS11770 or WP_044233311.1

16. D-Lactate dehydrogenase irreversible (D_LACD), EC 1.1.2.4, 1.1.2.5
   2 Ferricytochrome c + D-lactate -> 2 Ferrocytochrome C + 2 H+ + Pyruvate  (cytoplasm)
   Genes: GGE_RS11170

17. D-lactate dehydrogenase (LDH_D2), EC 1.1.2.4
   D-lactate + Ubiquinone-8 -> Pyruvate + Ubiquinol-8  (cytoplasm)
   Genes: GGE_RS11170

18. phosphoenolpyruvate carboxylase, reversible (PPCr), EC 4.1.1.31
   H+ + Oxaloacetate + phosphate <-> CO2 + H2O + Phosphoenolpyruvate  (cytoplasm)
   Genes: WP_005640497.1 or GGE_RS03015